Model Exported from COBRA Toolbox (emilpaulitz/PCM): sulfur assimilation
Organism: Arabidopsis thaliana
3 reactions and 8 genes.

reaction | equation | compartment | EC | gene rule | PMID
APSR_h: APS reductase | 2 Glutathione + Adenosine 5-phosphosulfate -> Adenosine 5-monophosphate + 2 H+, proton + Sulfite + Glutathione disulfide | chloroplast | 1.8.4.9 | IHE45_15G102800 | -
ATPSL_h: ATP sulfurylase | Adenosine 5-triphosphate + Sulfate + H+, proton -> Diphosphate, Pyrophosphate + Adenosine 5-phosphosulfate | chloroplast | 2.7.7.4 | IHE45_04G141800 or IHE45_13G080500 or IHE45_15G062300 or lcl_JAFBII010000004.1_prot_KAH7687012.1_2241 or lcl_JAFBII010000015.1_prot_KAH7661419.1_866 | -
SO3R_h: SO3 reductase | 7 H+, proton + Sulfite + 6 Reduced ferredoxin -> 3 H2O, water + 6 Oxidized ferredoxin + Hydrosulfide | chloroplast | 1.8.7.1 | IHE45_19G103300 or lcl_JAFBII010000019.1_prot_KAH7653790.1_1607 | -